ecModel_batch (SysBioChalmers/EnzymeConstrained_humanModels): Glycerolipid metabolism (part 1 of 2)
Organism: Homo sapiens
294 reactions and 36 genes.

1. (arm)
   glycerol + NADP+ -> pmet_HMR_0458  (mitochondria)
   Genes: AKR1B1 or AKR1A1 or ADH5 or AKR1B10

2. (No1)
   1.9425e-06 prot_P15121 [extracellular] + pmet_HMR_0458 [mitochondria] -> glyceraldehyde [mitochondria] + H+ [mitochondria] + NADPH [mitochondria]
   Genes: AKR1B1

3. (arm)
   glyceraldehyde + H2O + NAD+ -> pmet_HMR_0459  (mitochondria)
   Genes: ALDH3A2 or ALDH2 or ALDH1B1 or ALDH9A1 or ALDH7A1

4. (No1)
   7.9365e-05 prot_P51648 [extracellular] + pmet_HMR_0459 [mitochondria] -> glycerate [mitochondria] + 2 H+ [mitochondria] + NADH [mitochondria]
   Genes: ALDH3A2

5. (No2)
   7.9365e-05 prot_P05091 [extracellular] + pmet_HMR_0459 [mitochondria] -> glycerate [mitochondria] + 2 H+ [mitochondria] + NADH [mitochondria]
   Genes: ALDH2

6. (No3)
   7.9365e-05 prot_P30837 [extracellular] + pmet_HMR_0459 [mitochondria] -> glycerate [mitochondria] + 2 H+ [mitochondria] + NADH [mitochondria]
   Genes: ALDH1B1

7. (No4)
   7.9365e-05 prot_P49189 [extracellular] + pmet_HMR_0459 [mitochondria] -> glycerate [mitochondria] + 2 H+ [mitochondria] + NADH [mitochondria]
   Genes: ALDH9A1

8. (No5)
   7.9365e-05 prot_P49419 [extracellular] + pmet_HMR_0459 [mitochondria] -> glycerate [mitochondria] + 2 H+ [mitochondria] + NADH [mitochondria]
   Genes: ALDH7A1

9. (No2)
   0.0098155 prot_P14550 [extracellular] + pmet_HMR_0458 [mitochondria] -> glyceraldehyde [mitochondria] + H+ [mitochondria] + NADPH [mitochondria]
   Genes: AKR1A1

10. (No3)
   9.812e-07 prot_P11766 [extracellular] + pmet_HMR_0458 [mitochondria] -> glyceraldehyde [mitochondria] + H+ [mitochondria] + NADPH [mitochondria]
   Genes: ADH5

11. (No4)
   1.1067e-06 prot_O60218 [extracellular] + pmet_HMR_0458 [mitochondria] -> glyceraldehyde [mitochondria] + H+ [mitochondria] + NADPH [mitochondria]
   Genes: AKR1B10

12. (arm)
   lauroyl-CoA + sn-glycerol-3-phosphate -> pmet_HMR_0486  (cytosol)
   Genes: GPAM or GPAT3 or GPAT4

13. (No1)
   pmet_HMR_0486 [cytosol] + 0.0030259 prot_Q9HCL2 [extracellular] -> 1-acylglycerol-3P-laur [cytosol] + CoA [cytosol]
   Genes: GPAM

14. (No2)
   pmet_HMR_0486 [cytosol] + 0.0030259 prot_Q53EU6 [extracellular] -> 1-acylglycerol-3P-laur [cytosol] + CoA [cytosol]
   Genes: GPAT3

15. (No3)
   pmet_HMR_0486 [cytosol] + 0.0030259 prot_Q86UL3 [extracellular] -> 1-acylglycerol-3P-laur [cytosol] + CoA [cytosol]
   Genes: GPAT4

16. (arm)
   sn-glycerol-3-phosphate + tridecanoyl-CoA -> pmet_HMR_0487  (cytosol)
   Genes: GPAM or GPAT3 or GPAT4

17. (No1)
   0.0030259 prot_Q9HCL2 [extracellular] + pmet_HMR_0487 [cytosol] -> 1-acylglycerol-3P-tridec [cytosol] + CoA [cytosol]
   Genes: GPAM

18. (No2)
   0.0030259 prot_Q53EU6 [extracellular] + pmet_HMR_0487 [cytosol] -> 1-acylglycerol-3P-tridec [cytosol] + CoA [cytosol]
   Genes: GPAT3

19. (No3)
   0.0030259 prot_Q86UL3 [extracellular] + pmet_HMR_0487 [cytosol] -> 1-acylglycerol-3P-tridec [cytosol] + CoA [cytosol]
   Genes: GPAT4

20. (arm)
   myristoyl-CoA + sn-glycerol-3-phosphate -> pmet_HMR_0488  (cytosol)
   Genes: GPAM or GPAT3 or GPAT4

21. (No1)
   0.0030259 prot_Q9HCL2 [extracellular] + pmet_HMR_0488 [cytosol] -> 1-acylglycerol-3P-myrist [cytosol] + CoA [cytosol]
   Genes: GPAM

22. (No2)
   0.0030259 prot_Q53EU6 [extracellular] + pmet_HMR_0488 [cytosol] -> 1-acylglycerol-3P-myrist [cytosol] + CoA [cytosol]
   Genes: GPAT3

23. (No3)
   0.0030259 prot_Q86UL3 [extracellular] + pmet_HMR_0488 [cytosol] -> 1-acylglycerol-3P-myrist [cytosol] + CoA [cytosol]
   Genes: GPAT4

24. (arm)
   (9E)-tetradecenoyl-CoA + sn-glycerol-3-phosphate -> pmet_HMR_0489  (cytosol)
   Genes: GPAM or GPAT3 or GPAT4

25. (No1)
   0.0030259 prot_Q9HCL2 [extracellular] + pmet_HMR_0489 [cytosol] -> 1-acylglycerol-3P-9-tetrade [cytosol] + CoA [cytosol]
   Genes: GPAM

26. (No2)
   0.0030259 prot_Q53EU6 [extracellular] + pmet_HMR_0489 [cytosol] -> 1-acylglycerol-3P-9-tetrade [cytosol] + CoA [cytosol]
   Genes: GPAT3

27. (No3)
   0.0030259 prot_Q86UL3 [extracellular] + pmet_HMR_0489 [cytosol] -> 1-acylglycerol-3P-9-tetrade [cytosol] + CoA [cytosol]
   Genes: GPAT4

28. (arm)
   (7Z)-tetradecenoyl-CoA + sn-glycerol-3-phosphate -> pmet_HMR_0490  (cytosol)
   Genes: GPAM or GPAT3 or GPAT4

29. (No1)
   0.0030259 prot_Q9HCL2 [extracellular] + pmet_HMR_0490 [cytosol] -> 1-acylglycerol-3P-7-tetrade [cytosol] + CoA [cytosol]
   Genes: GPAM

30. (No2)
   0.0030259 prot_Q53EU6 [extracellular] + pmet_HMR_0490 [cytosol] -> 1-acylglycerol-3P-7-tetrade [cytosol] + CoA [cytosol]
   Genes: GPAT3

31. (No3)
   0.0030259 prot_Q86UL3 [extracellular] + pmet_HMR_0490 [cytosol] -> 1-acylglycerol-3P-7-tetrade [cytosol] + CoA [cytosol]
   Genes: GPAT4

32. (arm)
   5-tetradecenoyl-CoA + sn-glycerol-3-phosphate -> pmet_HMR_0491  (cytosol)
   Genes: GPAM or GPAT3 or GPAT4

33. (No1)
   0.0030259 prot_Q9HCL2 [extracellular] + pmet_HMR_0491 [cytosol] -> 1-acylglycerol-3P-5-tetrade [cytosol] + CoA [cytosol]
   Genes: GPAM

34. (No2)
   0.0030259 prot_Q53EU6 [extracellular] + pmet_HMR_0491 [cytosol] -> 1-acylglycerol-3P-5-tetrade [cytosol] + CoA [cytosol]
   Genes: GPAT3

35. (No3)
   0.0030259 prot_Q86UL3 [extracellular] + pmet_HMR_0491 [cytosol] -> 1-acylglycerol-3P-5-tetrade [cytosol] + CoA [cytosol]
   Genes: GPAT4

36. (arm)
   pentadecanoyl-CoA + sn-glycerol-3-phosphate -> pmet_HMR_0492  (cytosol)
   Genes: GPAM or GPAT3 or GPAT4

37. (No1)
   0.0030259 prot_Q9HCL2 [extracellular] + pmet_HMR_0492 [cytosol] -> 1-acylglycerol-3P-pentade [cytosol] + CoA [cytosol]
   Genes: GPAM

38. (No2)
   0.0030259 prot_Q53EU6 [extracellular] + pmet_HMR_0492 [cytosol] -> 1-acylglycerol-3P-pentade [cytosol] + CoA [cytosol]
   Genes: GPAT3

39. (No3)
   0.0030259 prot_Q86UL3 [extracellular] + pmet_HMR_0492 [cytosol] -> 1-acylglycerol-3P-pentade [cytosol] + CoA [cytosol]
   Genes: GPAT4

40. (arm)
   palmitoyl-CoA + sn-glycerol-3-phosphate -> pmet_HMR_0493  (cytosol)
   Genes: GPAM or GPAT3 or GPAT4

41. (No1)
   0.0030259 prot_Q9HCL2 [extracellular] + pmet_HMR_0493 [cytosol] -> 1-acylglycerol-3P-palm [cytosol] + CoA [cytosol]
   Genes: GPAM

42. (No2)
   0.0030259 prot_Q53EU6 [extracellular] + pmet_HMR_0493 [cytosol] -> 1-acylglycerol-3P-palm [cytosol] + CoA [cytosol]
   Genes: GPAT3

43. (No3)
   0.0030259 prot_Q86UL3 [extracellular] + pmet_HMR_0493 [cytosol] -> 1-acylglycerol-3P-palm [cytosol] + CoA [cytosol]
   Genes: GPAT4

44. (arm)
   palmitoleoyl-CoA + sn-glycerol-3-phosphate -> pmet_HMR_0494  (cytosol)
   Genes: GPAM or GPAT3 or GPAT4

45. (No1)
   0.0030259 prot_Q9HCL2 [extracellular] + pmet_HMR_0494 [cytosol] -> 1-acylglycerol-3P-palmn [cytosol] + CoA [cytosol]
   Genes: GPAM

46. (No2)
   0.0030259 prot_Q53EU6 [extracellular] + pmet_HMR_0494 [cytosol] -> 1-acylglycerol-3P-palmn [cytosol] + CoA [cytosol]
   Genes: GPAT3

47. (No3)
   0.0030259 prot_Q86UL3 [extracellular] + pmet_HMR_0494 [cytosol] -> 1-acylglycerol-3P-palmn [cytosol] + CoA [cytosol]
   Genes: GPAT4

48. (arm)
   7-hexadecenoyl-CoA + sn-glycerol-3-phosphate -> pmet_HMR_0495  (cytosol)
   Genes: GPAM or GPAT3 or GPAT4

49. (No1)
   0.0030259 prot_Q9HCL2 [extracellular] + pmet_HMR_0495 [cytosol] -> 1-acylglycerol-3P-7-hexade [cytosol] + CoA [cytosol]
   Genes: GPAM

50. (No2)
   0.0030259 prot_Q53EU6 [extracellular] + pmet_HMR_0495 [cytosol] -> 1-acylglycerol-3P-7-hexade [cytosol] + CoA [cytosol]
   Genes: GPAT3

51. (No3)
   0.0030259 prot_Q86UL3 [extracellular] + pmet_HMR_0495 [cytosol] -> 1-acylglycerol-3P-7-hexade [cytosol] + CoA [cytosol]
   Genes: GPAT4

52. (arm)
   heptadecanoyl-CoA + sn-glycerol-3-phosphate -> pmet_HMR_0496  (cytosol)
   Genes: GPAM or GPAT3 or GPAT4

53. (No1)
   0.0030259 prot_Q9HCL2 [extracellular] + pmet_HMR_0496 [cytosol] -> 1-acylglycerol-3P-heptade [cytosol] + CoA [cytosol]
   Genes: GPAM

54. (No2)
   0.0030259 prot_Q53EU6 [extracellular] + pmet_HMR_0496 [cytosol] -> 1-acylglycerol-3P-heptade [cytosol] + CoA [cytosol]
   Genes: GPAT3

55. (No3)
   0.0030259 prot_Q86UL3 [extracellular] + pmet_HMR_0496 [cytosol] -> 1-acylglycerol-3P-heptade [cytosol] + CoA [cytosol]
   Genes: GPAT4

56. (arm)
   (10Z)-heptadecenoyl-CoA + sn-glycerol-3-phosphate -> pmet_HMR_0497  (cytosol)
   Genes: GPAM or GPAT3 or GPAT4

57. (No1)
   0.0030259 prot_Q9HCL2 [extracellular] + pmet_HMR_0497 [cytosol] -> 1-acylglycerol-3P-10-heptade [cytosol] + CoA [cytosol]
   Genes: GPAM

58. (No2)
   0.0030259 prot_Q53EU6 [extracellular] + pmet_HMR_0497 [cytosol] -> 1-acylglycerol-3P-10-heptade [cytosol] + CoA [cytosol]
   Genes: GPAT3

59. (No3)
   0.0030259 prot_Q86UL3 [extracellular] + pmet_HMR_0497 [cytosol] -> 1-acylglycerol-3P-10-heptade [cytosol] + CoA [cytosol]
   Genes: GPAT4

60. (arm)
   9-heptadecenoyl-CoA + sn-glycerol-3-phosphate -> pmet_HMR_0498  (cytosol)
   Genes: GPAM or GPAT3 or GPAT4

61. (No1)
   0.0030259 prot_Q9HCL2 [extracellular] + pmet_HMR_0498 [cytosol] -> 1-acylglycerol-3P-9-heptade [cytosol] + CoA [cytosol]
   Genes: GPAM

62. (No2)
   0.0030259 prot_Q53EU6 [extracellular] + pmet_HMR_0498 [cytosol] -> 1-acylglycerol-3P-9-heptade [cytosol] + CoA [cytosol]
   Genes: GPAT3

63. (No3)
   0.0030259 prot_Q86UL3 [extracellular] + pmet_HMR_0498 [cytosol] -> 1-acylglycerol-3P-9-heptade [cytosol] + CoA [cytosol]
   Genes: GPAT4

64. (arm)
   sn-glycerol-3-phosphate + stearoyl-CoA -> pmet_HMR_0499  (cytosol)
   Genes: GPAM or GPAT3 or GPAT4

65. (No1)
   0.0030259 prot_Q9HCL2 [extracellular] + pmet_HMR_0499 [cytosol] -> 1-acylglycerol-3P-stea [cytosol] + CoA [cytosol]
   Genes: GPAM

66. (No2)
   0.0030259 prot_Q53EU6 [extracellular] + pmet_HMR_0499 [cytosol] -> 1-acylglycerol-3P-stea [cytosol] + CoA [cytosol]
   Genes: GPAT3

67. (No3)
   0.0030259 prot_Q86UL3 [extracellular] + pmet_HMR_0499 [cytosol] -> 1-acylglycerol-3P-stea [cytosol] + CoA [cytosol]
   Genes: GPAT4

68. (arm)
   (13Z)-octadecenoyl-CoA + sn-glycerol-3-phosphate -> pmet_HMR_0500  (cytosol)
   Genes: GPAM or GPAT3 or GPAT4

69. (No1)
   0.0030259 prot_Q9HCL2 [extracellular] + pmet_HMR_0500 [cytosol] -> 1-acylglycerol-3P-13-octade [cytosol] + CoA [cytosol]
   Genes: GPAM

70. (No2)
   0.0030259 prot_Q53EU6 [extracellular] + pmet_HMR_0500 [cytosol] -> 1-acylglycerol-3P-13-octade [cytosol] + CoA [cytosol]
   Genes: GPAT3

71. (No3)
   0.0030259 prot_Q86UL3 [extracellular] + pmet_HMR_0500 [cytosol] -> 1-acylglycerol-3P-13-octade [cytosol] + CoA [cytosol]
   Genes: GPAT4

72. (arm)
   cis-vaccenoyl-CoA + sn-glycerol-3-phosphate -> pmet_HMR_0501  (cytosol)
   Genes: GPAM or GPAT3 or GPAT4

73. (No1)
   0.0030259 prot_Q9HCL2 [extracellular] + pmet_HMR_0501 [cytosol] -> 1-acylglycerol-3P-cis-vac [cytosol] + CoA [cytosol]
   Genes: GPAM

74. (No2)
   0.0030259 prot_Q53EU6 [extracellular] + pmet_HMR_0501 [cytosol] -> 1-acylglycerol-3P-cis-vac [cytosol] + CoA [cytosol]
   Genes: GPAT3

75. (No3)
   0.0030259 prot_Q86UL3 [extracellular] + pmet_HMR_0501 [cytosol] -> 1-acylglycerol-3P-cis-vac [cytosol] + CoA [cytosol]
   Genes: GPAT4

76. (arm)
   oleoyl-CoA + sn-glycerol-3-phosphate -> pmet_HMR_0502  (cytosol)
   Genes: GPAM or GPAT3 or GPAT4

77. (No1)
   0.0030259 prot_Q9HCL2 [extracellular] + pmet_HMR_0502 [cytosol] -> 1-acylglycerol-3P-ol [cytosol] + CoA [cytosol]
   Genes: GPAM

78. (No2)
   0.0030259 prot_Q53EU6 [extracellular] + pmet_HMR_0502 [cytosol] -> 1-acylglycerol-3P-ol [cytosol] + CoA [cytosol]
   Genes: GPAT3

79. (No3)
   0.0030259 prot_Q86UL3 [extracellular] + pmet_HMR_0502 [cytosol] -> 1-acylglycerol-3P-ol [cytosol] + CoA [cytosol]
   Genes: GPAT4

80. (arm)
   (9E)-octadecenoyl-CoA + sn-glycerol-3-phosphate -> pmet_HMR_0503  (cytosol)
   Genes: GPAM or GPAT3 or GPAT4

81. (No1)
   0.0030259 prot_Q9HCL2 [extracellular] + pmet_HMR_0503 [cytosol] -> 1-acylglycerol-3P-9-octade [cytosol] + CoA [cytosol]
   Genes: GPAM

82. (No2)
   0.0030259 prot_Q53EU6 [extracellular] + pmet_HMR_0503 [cytosol] -> 1-acylglycerol-3P-9-octade [cytosol] + CoA [cytosol]
   Genes: GPAT3

83. (No3)
   0.0030259 prot_Q86UL3 [extracellular] + pmet_HMR_0503 [cytosol] -> 1-acylglycerol-3P-9-octade [cytosol] + CoA [cytosol]
   Genes: GPAT4

84. (arm)
   (7Z)-octadecenoyl-CoA + sn-glycerol-3-phosphate -> pmet_HMR_0504  (cytosol)
   Genes: GPAM or GPAT3 or GPAT4

85. (No1)
   0.0030259 prot_Q9HCL2 [extracellular] + pmet_HMR_0504 [cytosol] -> 1-acylglycerol-3P-7-octade [cytosol] + CoA [cytosol]
   Genes: GPAM

86. (No2)
   0.0030259 prot_Q53EU6 [extracellular] + pmet_HMR_0504 [cytosol] -> 1-acylglycerol-3P-7-octade [cytosol] + CoA [cytosol]
   Genes: GPAT3

87. (No3)
   0.0030259 prot_Q86UL3 [extracellular] + pmet_HMR_0504 [cytosol] -> 1-acylglycerol-3P-7-octade [cytosol] + CoA [cytosol]
   Genes: GPAT4

88. (arm)
   (6Z,9Z)-octadecadienoyl-CoA + sn-glycerol-3-phosphate -> pmet_HMR_0505  (cytosol)
   Genes: GPAM or GPAT3 or GPAT4

89. (No1)
   0.0030259 prot_Q9HCL2 [extracellular] + pmet_HMR_0505 [cytosol] -> 1-acylglycerol-3P-6,9-octa [cytosol] + CoA [cytosol]
   Genes: GPAM

90. (No2)
   0.0030259 prot_Q53EU6 [extracellular] + pmet_HMR_0505 [cytosol] -> 1-acylglycerol-3P-6,9-octa [cytosol] + CoA [cytosol]
   Genes: GPAT3

91. (No3)
   0.0030259 prot_Q86UL3 [extracellular] + pmet_HMR_0505 [cytosol] -> 1-acylglycerol-3P-6,9-octa [cytosol] + CoA [cytosol]
   Genes: GPAT4

92. (arm)
   nonadecanoyl-CoA + sn-glycerol-3-phosphate -> pmet_HMR_0506  (cytosol)
   Genes: GPAM or GPAT3 or GPAT4

93. (No1)
   0.0030259 prot_Q9HCL2 [extracellular] + pmet_HMR_0506 [cytosol] -> 1-acylglycerol-3P-nanode [cytosol] + CoA [cytosol]
   Genes: GPAM

94. (No2)
   0.0030259 prot_Q53EU6 [extracellular] + pmet_HMR_0506 [cytosol] -> 1-acylglycerol-3P-nanode [cytosol] + CoA [cytosol]
   Genes: GPAT3

95. (No3)
   0.0030259 prot_Q86UL3 [extracellular] + pmet_HMR_0506 [cytosol] -> 1-acylglycerol-3P-nanode [cytosol] + CoA [cytosol]
   Genes: GPAT4

96. (arm)
   eicosanoyl-CoA + sn-glycerol-3-phosphate -> pmet_HMR_0507  (cytosol)
   Genes: GPAM or GPAT3 or GPAT4

97. (No1)
   0.0030259 prot_Q9HCL2 [extracellular] + pmet_HMR_0507 [cytosol] -> 1-acylglycerol-3P-eico [cytosol] + CoA [cytosol]
   Genes: GPAM

98. (No2)
   0.0030259 prot_Q53EU6 [extracellular] + pmet_HMR_0507 [cytosol] -> 1-acylglycerol-3P-eico [cytosol] + CoA [cytosol]
   Genes: GPAT3

99. (No3)
   0.0030259 prot_Q86UL3 [extracellular] + pmet_HMR_0507 [cytosol] -> 1-acylglycerol-3P-eico [cytosol] + CoA [cytosol]
   Genes: GPAT4

100. (arm)
   (13Z)-eicosenoyl-CoA + sn-glycerol-3-phosphate -> pmet_HMR_0508  (cytosol)
   Genes: GPAM or GPAT3 or GPAT4

101. (No1)
   0.0030259 prot_Q9HCL2 [extracellular] + pmet_HMR_0508 [cytosol] -> 1-acylglycerol-3P-13-eicose [cytosol] + CoA [cytosol]
   Genes: GPAM

102. (No2)
   0.0030259 prot_Q53EU6 [extracellular] + pmet_HMR_0508 [cytosol] -> 1-acylglycerol-3P-13-eicose [cytosol] + CoA [cytosol]
   Genes: GPAT3

103. (No3)
   0.0030259 prot_Q86UL3 [extracellular] + pmet_HMR_0508 [cytosol] -> 1-acylglycerol-3P-13-eicose [cytosol] + CoA [cytosol]
   Genes: GPAT4

104. (arm)
   (11Z)-eicosenoyl-CoA + sn-glycerol-3-phosphate -> pmet_HMR_0509  (cytosol)
   Genes: GPAM or GPAT3 or GPAT4

105. (No1)
   0.0030259 prot_Q9HCL2 [extracellular] + pmet_HMR_0509 [cytosol] -> 1-acylglycerol-3P-11-eico [cytosol] + CoA [cytosol]
   Genes: GPAM

106. (No2)
   0.0030259 prot_Q53EU6 [extracellular] + pmet_HMR_0509 [cytosol] -> 1-acylglycerol-3P-11-eico [cytosol] + CoA [cytosol]
   Genes: GPAT3

107. (No3)
   0.0030259 prot_Q86UL3 [extracellular] + pmet_HMR_0509 [cytosol] -> 1-acylglycerol-3P-11-eico [cytosol] + CoA [cytosol]
   Genes: GPAT4

108. (arm)
   9-eicosenoyl-CoA + sn-glycerol-3-phosphate -> pmet_HMR_0510  (cytosol)
   Genes: GPAM or GPAT3 or GPAT4

109. (No1)
   0.0030259 prot_Q9HCL2 [extracellular] + pmet_HMR_0510 [cytosol] -> 1-acylglycerol-3P-9-eicose [cytosol] + CoA [cytosol]
   Genes: GPAM

110. (No2)
   0.0030259 prot_Q53EU6 [extracellular] + pmet_HMR_0510 [cytosol] -> 1-acylglycerol-3P-9-eicose [cytosol] + CoA [cytosol]
   Genes: GPAT3

111. (No3)
   0.0030259 prot_Q86UL3 [extracellular] + pmet_HMR_0510 [cytosol] -> 1-acylglycerol-3P-9-eicose [cytosol] + CoA [cytosol]
   Genes: GPAT4

112. (arm)
   (8Z,11Z)-eicosadienoyl-CoA + sn-glycerol-3-phosphate -> pmet_HMR_0511  (cytosol)
   Genes: GPAM or GPAT3 or GPAT4

113. (No1)
   0.0030259 prot_Q9HCL2 [extracellular] + pmet_HMR_0511 [cytosol] -> 1-acylglycerol-3P-8,11-eico [cytosol] + CoA [cytosol]
   Genes: GPAM

114. (No2)
   0.0030259 prot_Q53EU6 [extracellular] + pmet_HMR_0511 [cytosol] -> 1-acylglycerol-3P-8,11-eico [cytosol] + CoA [cytosol]
   Genes: GPAT3

115. (No3)
   0.0030259 prot_Q86UL3 [extracellular] + pmet_HMR_0511 [cytosol] -> 1-acylglycerol-3P-8,11-eico [cytosol] + CoA [cytosol]
   Genes: GPAT4

116. (arm)
   (5Z,8Z,11Z)-eicosatrienoyl-CoA + sn-glycerol-3-phosphate -> pmet_HMR_0512  (cytosol)
   Genes: GPAM or GPAT3 or GPAT4

117. (No1)
   0.0030259 prot_Q9HCL2 [extracellular] + pmet_HMR_0512 [cytosol] -> 1-acylglycerol-3P-5,8,11-eico [cytosol] + CoA [cytosol]
   Genes: GPAM

118. (No2)
   0.0030259 prot_Q53EU6 [extracellular] + pmet_HMR_0512 [cytosol] -> 1-acylglycerol-3P-5,8,11-eico [cytosol] + CoA [cytosol]
   Genes: GPAT3

119. (No3)
   0.0030259 prot_Q86UL3 [extracellular] + pmet_HMR_0512 [cytosol] -> 1-acylglycerol-3P-5,8,11-eico [cytosol] + CoA [cytosol]
   Genes: GPAT4

120. (arm)
   heneicosanoyl-CoA + sn-glycerol-3-phosphate -> pmet_HMR_0513  (cytosol)
   Genes: GPAM or GPAT3 or GPAT4

121. (No1)
   0.0030259 prot_Q9HCL2 [extracellular] + pmet_HMR_0513 [cytosol] -> 1-acylglycerol-3P-heneico [cytosol] + CoA [cytosol]
   Genes: GPAM

122. (No2)
   0.0030259 prot_Q53EU6 [extracellular] + pmet_HMR_0513 [cytosol] -> 1-acylglycerol-3P-heneico [cytosol] + CoA [cytosol]
   Genes: GPAT3

123. (No3)
   0.0030259 prot_Q86UL3 [extracellular] + pmet_HMR_0513 [cytosol] -> 1-acylglycerol-3P-heneico [cytosol] + CoA [cytosol]
   Genes: GPAT4

124. (arm)
   docosanoyl-CoA + sn-glycerol-3-phosphate -> pmet_HMR_0514  (cytosol)
   Genes: GPAM or GPAT3 or GPAT4

125. (No1)
   0.0030259 prot_Q9HCL2 [extracellular] + pmet_HMR_0514 [cytosol] -> 1-acylglycerol-3P-docosa [cytosol] + CoA [cytosol]
   Genes: GPAM

126. (No2)
   0.0030259 prot_Q53EU6 [extracellular] + pmet_HMR_0514 [cytosol] -> 1-acylglycerol-3P-docosa [cytosol] + CoA [cytosol]
   Genes: GPAT3

127. (No3)
   0.0030259 prot_Q86UL3 [extracellular] + pmet_HMR_0514 [cytosol] -> 1-acylglycerol-3P-docosa [cytosol] + CoA [cytosol]
   Genes: GPAT4

128. (arm)
   (13Z)-docosenoyl-CoA + sn-glycerol-3-phosphate -> pmet_HMR_0515  (cytosol)
   Genes: GPAM or GPAT3 or GPAT4

129. (No1)
   0.0030259 prot_Q9HCL2 [extracellular] + pmet_HMR_0515 [cytosol] -> 1-acylglycerol-3P-13-docose [cytosol] + CoA [cytosol]
   Genes: GPAM

130. (No2)
   0.0030259 prot_Q53EU6 [extracellular] + pmet_HMR_0515 [cytosol] -> 1-acylglycerol-3P-13-docose [cytosol] + CoA [cytosol]
   Genes: GPAT3

131. (No3)
   0.0030259 prot_Q86UL3 [extracellular] + pmet_HMR_0515 [cytosol] -> 1-acylglycerol-3P-13-docose [cytosol] + CoA [cytosol]
   Genes: GPAT4

132. (arm)
   (11Z)-docosenoyl-CoA + sn-glycerol-3-phosphate -> pmet_HMR_0516  (cytosol)
   Genes: GPAM or GPAT3 or GPAT4

133. (No1)
   0.0030259 prot_Q9HCL2 [extracellular] + pmet_HMR_0516 [cytosol] -> 1-acylglycerol-3P-11-docose [cytosol] + CoA [cytosol]
   Genes: GPAM

134. (No2)
   0.0030259 prot_Q53EU6 [extracellular] + pmet_HMR_0516 [cytosol] -> 1-acylglycerol-3P-11-docose [cytosol] + CoA [cytosol]
   Genes: GPAT3

135. (No3)
   0.0030259 prot_Q86UL3 [extracellular] + pmet_HMR_0516 [cytosol] -> 1-acylglycerol-3P-11-docose [cytosol] + CoA [cytosol]
   Genes: GPAT4

136. (arm)
   sn-glycerol-3-phosphate + tricosanoyl-CoA -> pmet_HMR_0517  (cytosol)
   Genes: GPAM or GPAT3 or GPAT4

137. (No1)
   0.0030259 prot_Q9HCL2 [extracellular] + pmet_HMR_0517 [cytosol] -> 1-acylglycerol-3P-trico [cytosol] + CoA [cytosol]
   Genes: GPAM

138. (No2)
   0.0030259 prot_Q53EU6 [extracellular] + pmet_HMR_0517 [cytosol] -> 1-acylglycerol-3P-trico [cytosol] + CoA [cytosol]
   Genes: GPAT3

139. (No3)
   0.0030259 prot_Q86UL3 [extracellular] + pmet_HMR_0517 [cytosol] -> 1-acylglycerol-3P-trico [cytosol] + CoA [cytosol]
   Genes: GPAT4

140. (arm)
   sn-glycerol-3-phosphate + tetracosanoyl-CoA -> pmet_HMR_0518  (cytosol)
   Genes: GPAM or GPAT3 or GPAT4

141. (No1)
   0.0030259 prot_Q9HCL2 [extracellular] + pmet_HMR_0518 [cytosol] -> 1-acylglycerol-3P-tetraco [cytosol] + CoA [cytosol]
   Genes: GPAM

142. (No2)
   0.0030259 prot_Q53EU6 [extracellular] + pmet_HMR_0518 [cytosol] -> 1-acylglycerol-3P-tetraco [cytosol] + CoA [cytosol]
   Genes: GPAT3

143. (No3)
   0.0030259 prot_Q86UL3 [extracellular] + pmet_HMR_0518 [cytosol] -> 1-acylglycerol-3P-tetraco [cytosol] + CoA [cytosol]
   Genes: GPAT4

144. (arm)
   (15Z)-tetracosenoyl-CoA + sn-glycerol-3-phosphate -> pmet_HMR_0519  (cytosol)
   Genes: GPAM or GPAT3 or GPAT4

145. (No1)
   0.0030259 prot_Q9HCL2 [extracellular] + pmet_HMR_0519 [cytosol] -> 1-acylglycerol-3P-15-tetra [cytosol] + CoA [cytosol]
   Genes: GPAM

146. (No2)
   0.0030259 prot_Q53EU6 [extracellular] + pmet_HMR_0519 [cytosol] -> 1-acylglycerol-3P-15-tetra [cytosol] + CoA [cytosol]
   Genes: GPAT3

147. (No3)
   0.0030259 prot_Q86UL3 [extracellular] + pmet_HMR_0519 [cytosol] -> 1-acylglycerol-3P-15-tetra [cytosol] + CoA [cytosol]
   Genes: GPAT4

148. (arm)
   hexacosanoyl-CoA + sn-glycerol-3-phosphate -> pmet_HMR_0520  (cytosol)
   Genes: GPAM or GPAT3 or GPAT4

149. (No1)
   0.0030259 prot_Q9HCL2 [extracellular] + pmet_HMR_0520 [cytosol] -> 1-acylglycerol-3P-hexacosa [cytosol] + CoA [cytosol]
   Genes: GPAM

150. (No2)
   0.0030259 prot_Q53EU6 [extracellular] + pmet_HMR_0520 [cytosol] -> 1-acylglycerol-3P-hexacosa [cytosol] + CoA [cytosol]
   Genes: GPAT3

151. (No3)
   0.0030259 prot_Q86UL3 [extracellular] + pmet_HMR_0520 [cytosol] -> 1-acylglycerol-3P-hexacosa [cytosol] + CoA [cytosol]
   Genes: GPAT4

152. (arm)
   hexacosenoyl-CoA + sn-glycerol-3-phosphate -> pmet_HMR_0521  (cytosol)
   Genes: GPAM or GPAT3 or GPAT4

153. (No1)
   0.0030259 prot_Q9HCL2 [extracellular] + pmet_HMR_0521 [cytosol] -> 1-acylglycerol-3P-hexecose [cytosol] + CoA [cytosol]
   Genes: GPAM